Fatty acid biosynthesis in Streptococcus agalactiae MRI Z1 217
Subsystem of AGORA2 Streptococcus agalactiae MRI Z1 217, a genome-scale metabolic model of Streptococcus agalactiae MRI Z1 217, version 2.01. It holds 3 reactions and 1 gene.

1. 3-Hydroxy-OPC4-CoA :NAD+ Oxidoreductase
   3-Hydroxy-OPC4-CoA + NAD+ <=> 3-Oxo-OPC4-CoA + H+ + NADH  (cytosol)
   Genes: SAG0165_RS13555

2. 3-Hydroxy-OPC6-CoA:NAD+ Oxidoreductase
   3-Hydroxy-OPC6-CoA + NAD+ <=> 3-Oxo-OPC6-CoA + H+ + NADH  (cytosol)
   Genes: SAG0165_RS13555

3. 3-Hydroxy-OPC8-CoA:NAD+ Oxidoreductase
   3-Hydroxy-OPC8-CoA + NAD+ <=> 3-Oxo-OPC8-CoA + H+ + NADH  (cytosol)
   Genes: SAG0165_RS13555